Pathway: Biosynthesis of secondary metabolites - Aromatoleum petrolei (part 3 of 3)
KEGG pathway apet01110
Organism: Aromatoleum petrolei (Prokaryotes > Bacteria > Betaproteobacteria > Aromatoleum)
The steps and any description are KEGG's general ones. This genome's genes are matched to them by orthology.

[Further reactions]
Phosphatidate <=> 1-Acyl-sn-glycerol 3-phosphate. Phosphatidate + CoA <=> 1-Acyl-sn-glycerol 3-phosphate + Acyl-CoA (R02241, EC 2.3.1.51). Catalysed by 1-acyl-sn-glycerol-3-phosphate acyltransferase: ToN1_17360, ToN1_32620.
1,2-Diacyl-sn-glycerol <=> Phosphatidate. ATP + 1,2-Diacyl-sn-glycerol <=> ADP + Phosphatidate (R02240, EC 2.7.1.107). Catalysed by diacylglycerol kinase (ATP): dgkA (ToN1_17310).
Phosphatidylethanolamine <=> Phosphatidyl-N-methylethanolamine. S-Adenosyl-L-methionine + Phosphatidylethanolamine <=> S-Adenosyl-L-homocysteine + Phosphatidyl-N-methylethanolamine (R02056, EC 2.1.1.17). Catalysed by phosphatidylethanolamine/phosphatidyl-N-methylethanolamine N-methyltransferase: ToN1_27030.
Phosphatidyl-N-methylethanolamine <=> Phosphatidyl-N-dimethylethanolamine. S-Adenosyl-L-methionine + Phosphatidyl-N-methylethanolamine <=> S-Adenosyl-L-homocysteine + Phosphatidyl-N-dimethylethanolamine (R03424, EC 2.1.1.71). Catalysed by phosphatidylethanolamine/phosphatidyl-N-methylethanolamine N-methyltransferase: ToN1_27030.
Phosphatidyl-N-dimethylethanolamine <=> Phosphatidylcholine. S-Adenosyl-L-methionine + Phosphatidyl-N-dimethylethanolamine <=> S-Adenosyl-L-homocysteine + Phosphatidylcholine (R01320, EC 2.1.1.71). Catalysed by phosphatidylethanolamine/phosphatidyl-N-methylethanolamine N-methyltransferase: ToN1_27030.
ADP <=> ATP. ATP + NDP <=> ADP + Nucleoside triphosphate (R00331, EC 2.7.4.6). Catalysed by nucleoside-diphosphate kinase: ndk (ToN1_33140).
L-Ornithine <=> L-Glutamate 5-semialdehyde. L-Ornithine + 2-Oxoglutarate <=> L-Glutamate 5-semialdehyde + L-Glutamate (R00667, EC 2.6.1.13). Catalysed by ornithine--oxo-acid transaminase: rocD (ToN1_29720).
L-Glutamate 5-semialdehyde <=> L-Glutamyl 5-phosphate. L-Glutamate 5-semialdehyde + Orthophosphate + NADP+ <=> L-Glutamyl 5-phosphate + NADPH + H+ (R03313, EC 1.2.1.41). Catalysed by glutamate-5-semialdehyde dehydrogenase: proA (ToN1_10530).
N-Acetyl-L-glutamate 5-semialdehyde <=> N-Acetyl-L-glutamate 5-phosphate. N-Acetyl-L-glutamate 5-semialdehyde + Orthophosphate + NADP+ <=> N-Acetyl-L-glutamate 5-phosphate + NADPH + H+ (R03443, EC 1.2.1.38). Catalysed by N-acetyl-gamma-glutamyl-phosphate reductase: argC (ToN1_35960).
S-Adenosylmethioninamine + Putrescine <=> Spermidine. S-Adenosylmethioninamine + Putrescine <=> 5'-Methylthioadenosine + Spermidine (R01920, EC 2.5.1.16). Catalysed by spermidine synthase: ToN1_00520, ToN1_11560, speE (ToN1_25390).
L-Ornithine <=> L-Proline. L-Ornithine <=> L-Proline + Ammonia (R00671, EC 4.3.1.12). Catalysed by ornithine cyclodeaminase: ToN1_36090.
sn-Glycerol 3-phosphate <=> Glycerone phosphate. sn-Glycerol 3-phosphate + NAD+ <=> Glycerone phosphate + NADH + H+ (R00842, EC 1.1.1.94). Catalysed by glycerol-3-phosphate dehydrogenase (NAD(P)+): gpsA (ToN1_35290).
sn-Glycerol 3-phosphate <=> Glycerone phosphate. sn-Glycerol 3-phosphate + NADP+ <=> Glycerone phosphate + NADPH + H+ (R00844, EC 1.1.1.94). Catalysed by glycerol-3-phosphate dehydrogenase (NAD(P)+): gpsA.
sn-Glycerol 3-phosphate <=> Glycerone phosphate. sn-Glycerol 3-phosphate + FAD <=> Glycerone phosphate + FADH2 (R00848, EC 1.1.5.3). Catalysed by glycerol-3-phosphate dehydrogenase: glpD (ToN1_11330); glycerol-3-phosphate dehydrogenase subunit C: ToN1_35870.
sn-Glycerol 3-phosphate <=> 1-Acyl-sn-glycerol 3-phosphate. Acyl phosphate + sn-Glycerol 3-phosphate <=> 1-Acyl-sn-glycerol 3-phosphate + Orthophosphate (R12241, EC 2.3.1.275). Catalysed by acyl phosphate:glycerol-3-phosphate acyltransferase: plsY (ToN1_10610).
D-Ribulose 5-phosphate <=> D-Xylulose 5-phosphate (R01529, EC 5.1.3.1). Catalysed by ribulose-phosphate 3-epimerase: rpe (ToN1_16530).
2-Polyprenyl-6-methoxyphenol <=> 2-Polyprenyl-6-methoxy-1,4-benzoquinone. 2-Polyprenyl-6-methoxyphenol + Oxygen <=> 2-Polyprenyl-6-methoxy-1,4-benzoquinone + H2O (R08773, EC 1.14.13.-). Catalysed by 2-octaprenyl-6-methoxyphenol hydroxylase: ToN1_34540.
2-Polyprenyl-6-methoxy-1,4-benzoquinone <=> 2-Polyprenyl-3-methyl-6-methoxy-1,4-benzoquinone. 2-Polyprenyl-6-methoxy-1,4-benzoquinone + S-Adenosyl-L-methionine <=> 2-Polyprenyl-3-methyl-6-methoxy-1,4-benzoquinone + S-Adenosyl-L-homocysteine (R08774). Catalysed by demethylmenaquinone methyltransferase / 2-methoxy-6-polyprenyl-1,4-benzoquinol methylase: ubiE.
2-Polyprenyl-3-methyl-6-methoxy-1,4-benzoquinone <=> 2-Polyprenyl-3-methyl-5-hydroxy-6-methoxy-1,4-benzoquinone. 2-Polyprenyl-3-methyl-6-methoxy-1,4-benzoquinone + Reduced acceptor + Oxygen <=> 2-Polyprenyl-3-methyl-5-hydroxy-6-methoxy-1,4-benzoquinone + Acceptor + H2O (R08775, EC 1.14.13.-). Catalysed by 3-demethoxyubiquinol 3-hydroxylase: coq7.
D-Fructose 6-phosphate <=> D-Fructose 1,6-bisphosphate. ATP + D-Fructose 6-phosphate <=> ADP + D-Fructose 1,6-bisphosphate (R00756, EC 2.7.1.11). Catalysed by ATP-dependent phosphofructokinase / diphosphate-dependent phosphofructokinase: pfp (ToN1_36590).
D-Fructose 1,6-bisphosphate <=> Glycerone phosphate + D-Glyceraldehyde 3-phosphate (R01068, EC 4.1.2.13). Catalysed by fructose-bisphosphate aldolase, class II: fbaA1 (ToN1_02880), fbaA2 (ToN1_34990).
D-Glyceraldehyde 3-phosphate <=> Glycerone phosphate (R01015, EC 5.3.1.1). Catalysed by triosephosphate isomerase (TIM): tpiA (ToN1_38030).
D-Glyceraldehyde 3-phosphate <=> 3-Phospho-D-glyceroyl phosphate. D-Glyceraldehyde 3-phosphate + Orthophosphate + NAD+ <=> 3-Phospho-D-glyceroyl phosphate + NADH + H+ (R01061, EC 1.2.1.12). Catalysed by glyceraldehyde 3-phosphate dehydrogenase (phosphorylating): gap1 (ToN1_02860), gap2 (ToN1_35060).
D-Glyceraldehyde 3-phosphate + D-Fructose 6-phosphate <=> D-Erythrose 4-phosphate + D-Xylulose 5-phosphate. D-Fructose 6-phosphate + D-Glyceraldehyde 3-phosphate <=> D-Erythrose 4-phosphate + D-Xylulose 5-phosphate (R01067, EC 2.2.1.1). Catalysed by transketolase: tktA (ToN1_02850), tkt (ToN1_35070).
D-Glyceraldehyde 3-phosphate + Sedoheptulose 7-phosphate <=> D-Xylulose 5-phosphate + D-Ribose 5-phosphate. Sedoheptulose 7-phosphate + D-Glyceraldehyde 3-phosphate <=> D-Ribose 5-phosphate + D-Xylulose 5-phosphate (R01641, EC 2.2.1.1). Catalysed by transketolase: tktA, tkt.
D-Ribose 5-phosphate <=> 5-Phospho-alpha-D-ribose 1-diphosphate. ATP + D-Ribose 5-phosphate <=> AMP + 5-Phospho-alpha-D-ribose 1-diphosphate (R01049, EC 2.7.6.1). Catalysed by ribose-phosphate pyrophosphokinase: prs1 (ToN1_23000), prs2 (ToN1_31810).
D-Ribose 5-phosphate <=> D-Ribulose 5-phosphate (R01056, EC 5.3.1.6). Catalysed by ribose 5-phosphate isomerase A: rpiA (ToN1_35180).
D-Glyceraldehyde 3-phosphate + Sedoheptulose 7-phosphate <=> D-Erythrose 4-phosphate + D-Fructose 6-phosphate. Sedoheptulose 7-phosphate + D-Glyceraldehyde 3-phosphate <=> D-Erythrose 4-phosphate + D-Fructose 6-phosphate (R08575, EC 2.2.1.2). Catalysed by transaldolase: tal (ToN1_36410).
D-Fructose 6-phosphate <=> D-Fructose 1,6-bisphosphate. D-Fructose 1,6-bisphosphate + H2O <=> D-Fructose 6-phosphate + Orthophosphate (R00762, EC 3.1.3.11). Catalysed by fructose-1,6-bisphosphatase I / sedoheptulose-1,7-bisphosphatase: fbp1 (ToN1_02830); fructose-1,6-bisphosphatase I: fbp2 (ToN1_33620).
D-Fructose 6-phosphate <=> D-Fructose 1,6-bisphosphate. Diphosphate + D-Fructose 6-phosphate <=> Orthophosphate + D-Fructose 1,6-bisphosphate (R00764, EC 2.7.1.90). Catalysed by ATP-dependent phosphofructokinase / diphosphate-dependent phosphofructokinase: pfp.
L-2-Aminoadipate <=> 2-Oxoadipate. L-2-Aminoadipate + 2-Oxoglutarate <=> 2-Oxoadipate + L-Glutamate (R01939, EC 2.6.1.39). Catalysed by 2-aminoadipate transaminase: ToN1_46620.
2-Oxoadipate <=> Glutaryl-CoA. 2-Oxoadipate + CoA + NAD+ <=> Glutaryl-CoA + CO2 + NADH + H+ (R01933, EC 1.2.1.-). Catalysed by dihydrolipoyl dehydrogenase: lpd, ToN1_40200, lpdA; 2-oxoglutarate dehydrogenase E2 component (dihydrolipoamide succinyltransferase): sucB.
Glutaryl-CoA <=> Crotonoyl-CoA. Glutaryl-CoA + Electron-transferring flavoprotein <=> Crotonoyl-CoA + Reduced electron-transferring flavoprotein + CO2 (R02488, EC 1.3.8.6). Catalysed by glutaryl-CoA dehydrogenase: ToN1_25120.
Indole <=> L-Tryptophan. L-Serine + Indole <=> L-Tryptophan + H2O (R00674, EC 4.2.1.20). Catalysed by tryptophan synthase alpha chain: trpA; tryptophan synthase beta chain: trpB2; tryptophan synthase beta chain: trpB1.
L-Arginine <=> Urea + L-Ornithine. L-Arginine + H2O <=> L-Ornithine + Urea (R00551, EC 3.5.3.1). Catalysed by arginase: ToN1_41540.
L-Arginine <=> Agmatine. L-Arginine <=> Agmatine + CO2 (R00566, EC 4.1.1.19). Catalysed by arginine decarboxylase: ToN1_10280.
Agmatine <=> Putrescine. Agmatine + H2O <=> Putrescine + Urea (R01157, EC 3.5.3.11). Catalysed by agmatinase: ToN1_00160, ToN1_03870.
Propanoyl-CoA <=> (S)-Methylmalonyl-CoA. ATP + Propanoyl-CoA + HCO3- <=> ADP + Orthophosphate + (S)-Methylmalonyl-CoA (R01859, EC 6.4.1.3). Catalysed by propionyl-CoA carboxylase alpha subunit: pccA (ToN1_20250); propionyl-CoA carboxylase beta subunit: pccB (ToN1_20270).
Prephenate <=> 3-(4-Hydroxyphenyl)pyruvate. Prephenate + NAD+ <=> 3-(4-Hydroxyphenyl)pyruvate + CO2 + NADH + H+ (R01728, EC 1.3.1.12). Catalysed by prephenate dehydrogenase: tyrA (ToN1_15270).
Isocitrate <=> Oxalosuccinate. Isocitrate + NADP+ <=> Oxalosuccinate + NADPH + H+ (R01899, EC 1.1.1.42). Catalysed by isocitrate dehydrogenase: icd1 (ToN1_11080), icd2 (ToN1_11090).
Oxalosuccinate <=> 2-Oxoglutarate. Oxalosuccinate <=> 2-Oxoglutarate + CO2 (R00268, EC 1.1.1.42). Catalysed by isocitrate dehydrogenase: icd1, icd2.
(S)-Malate <=> Fumarate. (S)-Malate <=> Fumarate + H2O (R01082, EC 4.2.1.2). Catalysed by fumarate hydratase, class I: fumA (ToN1_44300); fumarate hydratase, class II: fumC (ToN1_20310).
D-Glucose 1-phosphate <=> alpha-D-Glucose 6-phosphate (R00959, EC 5.4.2.2). Catalysed by phosphomannomutase / phosphoglucomutase: pgm.
alpha-D-Glucose 6-phosphate <=> beta-D-Glucose 6-phosphate (R02739, EC 5.1.3.15, 5.3.1.9). Catalysed by glucose-6-phosphate 1-epimerase: ToN1_08680; glucose-6-phosphate isomerase: pgi (ToN1_43530).
beta-D-Glucose 6-phosphate <=> D-Glucono-1,5-lactone 6-phosphate. beta-D-Glucose 6-phosphate + NADP+ <=> D-Glucono-1,5-lactone 6-phosphate + NADPH + H+ (R02736, EC 1.1.1.363, 1.1.1.49). Catalysed by glucose-6-phosphate 1-dehydrogenase: zwf1 (ToN1_43500), zwf2 (ToN1_43970).
D-Glucono-1,5-lactone 6-phosphate <=> 6-Phospho-D-gluconate. D-Glucono-1,5-lactone 6-phosphate + H2O <=> 6-Phospho-D-gluconate (R02035, EC 3.1.1.31). Catalysed by 6-phosphogluconolactonase: pgl (ToN1_43510).
beta-D-Glucose 6-phosphate <=> D-Glucono-1,5-lactone 6-phosphate. beta-D-Glucose 6-phosphate + NAD+ <=> D-Glucono-1,5-lactone 6-phosphate + NADH + H+ (R10907, EC 1.1.1.363). Catalysed by glucose-6-phosphate 1-dehydrogenase: zwf1, zwf2.
alpha-D-Glucose 6-phosphate <=> beta-D-Fructose 6-phosphate (R02740, EC 5.3.1.9). Catalysed by glucose-6-phosphate isomerase: pgi.
alpha-D-Glucose 6-phosphate <=> D-Fructose 6-phosphate (R13199, EC 5.3.1.9). Catalysed by glucose-6-phosphate isomerase: pgi.
D-Glucose 1-phosphate <=> D-Glucose 6-phosphate (R08639, EC 5.4.2.2). Catalysed by phosphomannomutase / phosphoglucomutase: pgm.
D-Glucose 6-phosphate <=> D-Glucose. ATP + D-Glucose <=> ADP + D-Glucose 6-phosphate (R00299, EC 2.7.1.2). Catalysed by glucokinase: glk1 (ToN1_43960), glk2 (ToN1_43980).
D-Glucose 6-phosphate <=> D-Fructose 6-phosphate (R00771, EC 5.3.1.9). Catalysed by glucose-6-phosphate isomerase: pgi.
1D-myo-Inositol 3-phosphate <=> myo-Inositol. 1D-myo-Inositol 3-phosphate + H2O <=> myo-Inositol + Orthophosphate (R01187, EC 3.1.3.25). Catalysed by myo-inositol-1(or 4)-monophosphatase: suhB (ToN1_09770), ToN1_35100.
alpha,alpha-Trehalose <=> D-Glucose. alpha,alpha-Trehalose + H2O <=> 2 D-Glucose (R00010, EC 3.2.1.28). Catalysed by alpha,alpha-trehalase: ToN1_44130.
L-Homoserine <=> O-Succinyl-L-homoserine. Succinyl-CoA + L-Homoserine <=> CoA + O-Succinyl-L-homoserine (R01777, EC 2.3.1.46). Catalysed by homoserine O-acetyltransferase/O-succinyltransferase: metXS (ToN1_26470).
O-Succinyl-L-homoserine <=> Succinate + L-Cystathionine. O-Succinyl-L-homoserine + L-Cysteine <=> L-Cystathionine + Succinate (R03260, EC 2.5.1.48). Catalysed by cystathionine gamma-synthase: ToN1_21120.
Succinate <=> Succinyl-CoA. ATP + Succinate + CoA <=> ADP + Orthophosphate + Succinyl-CoA (R00405, EC 6.2.1.5). Catalysed by succinyl-CoA synthetase alpha subunit: sucD (ToN1_33030); succinyl-CoA synthetase beta subunit: sucC (ToN1_33020).
Succinate <=> Fumarate. Quinone + Succinate <=> Hydroquinone + Fumarate (R02164, EC 1.3.5.1). Catalysed by succinate dehydrogenase flavoprotein subunit: sdhA (ToN1_47600); succinate dehydrogenase iron-sulfur subunit: sdhB1 (ToN1_45300), sdhB2 (ToN1_47610); succinate dehydrogenase cytochrome b subunit: sdhC1 (ToN1_45320), sdhC2 (ToN1_47580); succinate dehydrogenase membrane anchor subunit: sdhD1 (ToN1_45310), sdhD2 (ToN1_47590); succinate dehydrogenase flavoprotein subunit: frdA (ToN1_30050); succinate dehydrogenase iron-sulfur subunit: frdB (ToN1_30060); succinate dehydrogenase subunit C: frdC (ToN1_30070); succinate dehydrogenase subunit D: frdD (ToN1_30080).
Succinate <=> Succinyl-CoA. Succinyl-CoA + Acetate <=> Acetyl-CoA + Succinate (R10343, EC 2.8.3.18). Catalysed by succinyl-CoA:acetate CoA-transferase: ToN1_20780.
L-Threonine <=> 2-Oxobutanoate. L-Threonine <=> 2-Oxobutanoate + Ammonia (R00996, EC 4.3.1.19). Catalysed by threonine dehydratase: ToN1_21060, ilvA, tdcB.
beta-Citronellol <=> (R)-(+)-Citronellal. beta-Citronellol + NAD+ <=> (R)-(+)-Citronellal + NADH + H+ (R10125, EC 1.1.1.-). Catalysed by citronellol/citronellal dehydrogenase: ToN1_06880.
Fe-coproporphyrin III <=> Coproporphyrin III. Fe-coproporphyrin III + 2 H+ <=> Coproporphyrin III + Fe2+ (R11329, EC 4.99.1.9). Catalysed by protoporphyrin/coproporphyrin ferrochelatase: hemH.
Aminofructose 6-phosphate <=> Iminoerythrose 4-phosphate. Aminofructose 6-phosphate + D-Ribose 5-phosphate <=> Iminoerythrose 4-phosphate + Sedoheptulose 7-phosphate (R06590, EC 2.2.1.1). Catalysed by transketolase: tktA, tkt.
AMP <=> ADP. ATP + AMP <=> 2 ADP (R00127, EC 2.7.4.3). Catalysed by adenylate kinase: adk (ToN1_36580).
IMP <=> 1-(5'-Phosphoribosyl)-5-formamido-4-imidazolecarboxamide. IMP + H2O <=> 1-(5'-Phosphoribosyl)-5-formamido-4-imidazolecarboxamide (R01127, EC 3.5.4.10). Catalysed by phosphoribosylaminoimidazolecarboxamide formyltransferase / IMP cyclohydrolase: purH (ToN1_34500).
IMP <=> Xanthosine 5'-phosphate. IMP + NAD+ + H2O <=> Xanthosine 5'-phosphate + NADH + H+ (R01130, EC 1.1.1.205). Catalysed by IMP dehydrogenase: guaB (ToN1_47860).
Xanthosine 5'-phosphate <=> Xanthine. Xanthosine 5'-phosphate + Diphosphate <=> Xanthine + 5-Phospho-alpha-D-ribose 1-diphosphate (R02142, EC 2.4.2.8). Catalysed by hypoxanthine phosphoribosyltransferase: ToN1_22710, ToN1_33460.
Xanthosine 5'-phosphate <=> Xanthosine. Xanthosine 5'-phosphate + H2O <=> Xanthosine + Orthophosphate (R02719, EC 3.1.3.5). Catalysed by 5'/3'-nucleotidase: surE (ToN1_15000).
Xanthosine <=> Xanthine. Xanthosine + Orthophosphate <=> Xanthine + alpha-D-Ribose 1-phosphate (R02297, EC 2.4.2.1). Catalysed by purine/pyrimidine-nucleoside phosphorylase: ppnP (ToN1_36690).
L-Asparagine <=> L-Aspartate. L-Asparagine + H2O <=> L-Aspartate + Ammonia (R00485, EC 3.5.1.1, 3.5.1.38). Catalysed by L-asparaginase: ToN1_00140, ToN1_21910; glutamin-(asparagin-)ase: ansB.
Sulfate <=> Adenylyl sulfate. ATP + Sulfate <=> Diphosphate + Adenylyl sulfate (R00529, EC 2.7.7.4). Catalysed by bifunctional enzyme CysN/CysC: cysC (ToN1_15620); sulfate adenylyltransferase subunit 1: cysN (ToN1_22000); sulfate adenylyltransferase subunit 2: cysD1 (ToN1_15630), cysD2 (ToN1_21980).
L-Asparagine <=> L-Aspartate. ATP + L-Aspartate + L-Glutamine + H2O <=> AMP + Diphosphate + L-Asparagine + L-Glutamate (R00578, EC 6.3.5.4). Catalysed by asparagine synthase (glutamine-hydrolysing): ToN1_15880, ToN1_15960, asnB (ToN1_38890).
Ethanol <=> Acetaldehyde. Ethanol + NAD+ <=> Acetaldehyde + NADH + H+ (R00754, EC 1.1.1.1). Catalysed by S-(hydroxymethyl)glutathione dehydrogenase / alcohol dehydrogenase: ToN1_40590.
5-Phosphoribosylamine <=> 5-Phospho-alpha-D-ribose 1-diphosphate. 5-Phosphoribosylamine + Diphosphate + L-Glutamate <=> L-Glutamine + 5-Phospho-alpha-D-ribose 1-diphosphate + H2O (R01072, EC 2.4.2.14). Catalysed by amidophosphoribosyltransferase: purF (ToN1_37700).
L-Leucine <=> 4-Methyl-2-oxopentanoate. L-Leucine + H2O + NAD+ <=> 4-Methyl-2-oxopentanoate + Ammonia + NADH + H+ (R01088, EC 1.4.1.9). Catalysed by leucine dehydrogenase: ToN1_16390.
L-Leucine <=> 4-Methyl-2-oxopentanoate. L-Leucine + 2-Oxoglutarate <=> 4-Methyl-2-oxopentanoate + L-Glutamate (R01090, EC 2.6.1.42). Catalysed by branched-chain amino acid aminotransferase: ilvE.
Butanoyl-CoA <=> Crotonoyl-CoA. Butanoyl-CoA + FAD <=> FADH2 + Crotonoyl-CoA (R01175, EC 1.3.8.1, 1.3.8.7). Catalysed by butyryl-CoA dehydrogenase: ToN1_04960, ToN1_29900; acyl-CoA dehydrogenase: ToN1_03370, ToN1_05070, ToN1_05490, ToN1_06450, ToN1_06520, acdA2 (ToN1_07400), ToN1_26870, ToN1_50500.
alpha-D-Glucose <=> beta-D-Glucose (R01602, EC 5.1.3.3). Catalysed by aldose 1-epimerase: ToN1_43460.
beta-D-Glucose <=> beta-D-Glucose 6-phosphate. ATP + beta-D-Glucose <=> ADP + beta-D-Glucose 6-phosphate (R01600, EC 2.7.1.2). Catalysed by glucokinase: glk1, glk2.
Apo-[acyl-carrier protein] <=> Acyl-carrier protein. CoA + Apo-[acyl-carrier protein] <=> Adenosine 3',5'-bisphosphate + Acyl-carrier protein (R01625, EC 2.7.8.7). Catalysed by holo-[acyl-carrier protein] synthase: acpS (ToN1_09840).
alpha-D-Glucose <=> alpha-D-Glucose 6-phosphate. ATP + alpha-D-Glucose <=> ADP + alpha-D-Glucose 6-phosphate (R01786, EC 2.7.1.2). Catalysed by glucokinase: glk1, glk2.
(S)-3-Hydroxybutanoyl-CoA <=> Acetoacetyl-CoA. (S)-3-Hydroxybutanoyl-CoA + NAD+ <=> Acetoacetyl-CoA + NADH + H+ (R01975, EC 1.1.1.35). Catalysed by 3-hydroxyacyl-CoA dehydrogenase / enoyl-CoA hydratase / 3-hydroxybutyryl-CoA epimerase: badK1 (ToN1_06950), fadB (ToN1_21760).
N-Acetylornithine <=> N-Acetyl-L-glutamate 5-semialdehyde. N-Acetylornithine + 2-Oxoglutarate <=> N-Acetyl-L-glutamate 5-semialdehyde + L-Glutamate (R02283, EC 2.6.1.11). Catalysed by acetylornithine/N-succinyldiaminopimelate aminotransferase: argD (ToN1_36650).
(S)-3-Hydroxybutanoyl-CoA <=> Crotonoyl-CoA. (S)-3-Hydroxybutanoyl-CoA <=> Crotonoyl-CoA + H2O (R03026, EC 4.2.1.150, 4.2.1.17). Catalysed by enoyl-CoA hydratase: ToN1_32680, paaF (ToN1_46820); short-chain-enoyl-CoA hydratase: ToN1_05600, ToN1_06020, ToN1_26940; 3-hydroxyacyl-CoA dehydrogenase / enoyl-CoA hydratase / 3-hydroxybutyryl-CoA epimerase: badK1, fadB.
(S)-2-Methylbutanoyl-CoA <=> 2-Methylbut-2-enoyl-CoA. (S)-2-Methylbutanoyl-CoA + Acceptor <=> 2-Methylbut-2-enoyl-CoA + Reduced acceptor (R03172, EC 1.3.8.1, 1.3.8.7). Catalysed by butyryl-CoA dehydrogenase: ToN1_04960, ToN1_29900; acyl-CoA dehydrogenase: ToN1_03370, ToN1_05070, ToN1_05490, ToN1_06450, ToN1_06520, acdA2, ToN1_26870, ToN1_50500.
Links (S)-2-Methylbutanoyl-CoA and CoA. (S)-2-Methylbutanoyl-CoA + Enzyme N6-(dihydrolipoyl)lysine <=> CoA + [Dihydrolipoyllysine-residue (2-methylpropanoyl)transferase] S-(2-methylbutanoyl)dihydrolipoyllysine (R03174, EC 2.3.1.168). Catalysed by 2-oxoisovalerate dehydrogenase E2 component (dihydrolipoyl transacylase): pdhC2 (ToN1_46950).
5-Phosphoribosylamine <=> 5'-Phosphoribosylglycinamide. ATP + 5-Phosphoribosylamine + Glycine <=> ADP + Orthophosphate + 5'-Phosphoribosylglycinamide (R04144, EC 6.3.4.13). Catalysed by phosphoribosylamine---glycine ligase: purD (ToN1_34490).
5'-Phosphoribosylglycinamide <=> 5'-Phosphoribosyl-N-formylglycinamide. 10-Formyltetrahydrofolate + 5'-Phosphoribosylglycinamide <=> Tetrahydrofolate + 5'-Phosphoribosyl-N-formylglycinamide (R04325, EC 2.1.2.2). Catalysed by phosphoribosylglycinamide formyltransferase 1: purN (ToN1_14610).
5'-Phosphoribosyl-N-formylglycinamide <=> 2-(Formamido)-N1-(5'-phosphoribosyl)acetamidine. ATP + 5'-Phosphoribosyl-N-formylglycinamide + L-Glutamine + H2O <=> ADP + Orthophosphate + 2-(Formamido)-N1-(5'-phosphoribosyl)acetamidine + L-Glutamate (R04463, EC 6.3.5.3). Catalysed by phosphoribosylformylglycinamidine synthase: purL (ToN1_46390).
2-(Formamido)-N1-(5'-phosphoribosyl)acetamidine <=> Aminoimidazole ribotide. ATP + 2-(Formamido)-N1-(5'-phosphoribosyl)acetamidine <=> ADP + Orthophosphate + Aminoimidazole ribotide (R04208, EC 6.3.3.1). Catalysed by phosphoribosylformylglycinamidine cyclo-ligase: purM (ToN1_14090).
Aminoimidazole ribotide <=> 5-Carboxyamino-1-(5-phospho-D-ribosyl)imidazole. ATP + Aminoimidazole ribotide + HCO3- <=> ADP + Orthophosphate + 5-Carboxyamino-1-(5-phospho-D-ribosyl)imidazole (R07404, EC 6.3.4.18). Catalysed by 5-(carboxyamino)imidazole ribonucleotide synthase: purK (ToN1_40320).
5-Carboxyamino-1-(5-phospho-D-ribosyl)imidazole <=> 1-(5-Phospho-D-ribosyl)-5-amino-4-imidazolecarboxylate (R07405, EC 5.4.99.18). Catalysed by 5-(carboxyamino)imidazole ribonucleotide mutase: purE (ToN1_40310).
1-(5-Phospho-D-ribosyl)-5-amino-4-imidazolecarboxylate <=> 1-(5'-Phosphoribosyl)-5-amino-4-(N-succinocarboxamide)-imidazole. ATP + 1-(5-Phospho-D-ribosyl)-5-amino-4-imidazolecarboxylate + L-Aspartate <=> ADP + Orthophosphate + 1-(5'-Phosphoribosyl)-5-amino-4-(N-succinocarboxamide)-imidazole (R04591, EC 6.3.2.6). Catalysed by phosphoribosylaminoimidazole-succinocarboxamide synthase: purC (ToN1_34900).
1-(5'-Phosphoribosyl)-5-amino-4-(N-succinocarboxamide)-imidazole <=> 1-(5'-Phosphoribosyl)-5-amino-4-imidazolecarboxamide. 1-(5'-Phosphoribosyl)-5-amino-4-(N-succinocarboxamide)-imidazole <=> Fumarate + 1-(5'-Phosphoribosyl)-5-amino-4-imidazolecarboxamide (R04559, EC 4.3.2.2). Catalysed by adenylosuccinate lyase: purB (ToN1_16920).
1-(5'-Phosphoribosyl)-5-amino-4-imidazolecarboxamide <=> 1-(5'-Phosphoribosyl)-5-formamido-4-imidazolecarboxamide. 10-Formyltetrahydrofolate + 1-(5'-Phosphoribosyl)-5-amino-4-imidazolecarboxamide <=> Tetrahydrofolate + 1-(5'-Phosphoribosyl)-5-formamido-4-imidazolecarboxamide (R04560, EC 2.1.2.3). Catalysed by phosphoribosylaminoimidazolecarboxamide formyltransferase / IMP cyclohydrolase: purH.
(2S,3S)-3-Hydroxy-2-methylbutanoyl-CoA <=> 2-Methylacetoacetyl-CoA. (2S,3S)-3-Hydroxy-2-methylbutanoyl-CoA + NAD+ <=> 2-Methylacetoacetyl-CoA + NADH + H+ (R04203, EC 1.1.1.35). Catalysed by 3-hydroxyacyl-CoA dehydrogenase / enoyl-CoA hydratase / 3-hydroxybutyryl-CoA epimerase: badK1, fadB.
(2S,3S)-3-Hydroxy-2-methylbutanoyl-CoA <=> 2-Methylbut-2-enoyl-CoA. (2S,3S)-3-Hydroxy-2-methylbutanoyl-CoA <=> 2-Methylbut-2-enoyl-CoA + H2O (R04204, EC 4.2.1.17). Catalysed by enoyl-CoA hydratase: ToN1_32680, paaF; 3-hydroxyacyl-CoA dehydrogenase / enoyl-CoA hydratase / 3-hydroxybutyryl-CoA epimerase: badK1, fadB.
2-Octaprenyl-6-methoxy-1,4-benzoquinone <=> 2-Octaprenyl-3-methyl-6-methoxy-1,4-benzoquinone. 2-Octaprenyl-6-methoxy-1,4-benzoquinone + S-Adenosyl-L-methionine <=> 2-Octaprenyl-3-methyl-6-methoxy-1,4-benzoquinone + S-Adenosyl-L-homocysteine (R04990). Catalysed by demethylmenaquinone methyltransferase / 2-methoxy-6-polyprenyl-1,4-benzoquinol methylase: ubiE.
Ethanol <=> Acetaldehyde. Ethanol + 2 Ferricytochrome c <=> 2 Ferrocytochrome c + Acetaldehyde + 2 H+ (R05198, EC 1.1.2.8). Catalysed by alcohol dehydrogenase (cytochrome c): ToN1_41090, ToN1_41650.
2-Octaprenyl-3-methyl-5-hydroxy-6-methoxy-1,4-benzoquinone <=> Ubiquinone-8. 2-Octaprenyl-3-methyl-5-hydroxy-6-methoxy-1,4-benzoquinone + S-Adenosyl-L-methionine <=> Ubiquinone-8 + S-Adenosyl-L-homocysteine (R05614, EC 2.1.1.64). Catalysed by 2-polyprenyl-6-hydroxyphenyl methylase / 3-demethylubiquinone-9 3-methyltransferase: ubiG.
Dihydro-heme d1 <=> Heme d1. Dihydro-heme d1 + Acceptor <=> Heme d1 + Reduced acceptor (R12698). Catalysed by dihydro-heme d1 dehydrogenase: nirN (ToN1_15090).
UDP-glucose <=> D-Glucose 1-phosphate. UTP + D-Glucose 1-phosphate <=> Diphosphate + UDP-glucose (R00289, EC 2.7.7.9). Catalysed by UTP--glucose-1-phosphate uridylyltransferase: epsT (ToN1_09560); UTP---glucose-1-phosphate uridylyltransferase: ToN1_34860.
D-Fructose <=> D-Fructose 6-phosphate. ATP + D-Fructose <=> ADP + D-Fructose 6-phosphate (R00760, EC 2.7.1.4). Catalysed by fructokinase: ToN1_43760.
Sucrose <=> D-Fructose. Sucrose + H2O <=> D-Fructose + D-Glucose (R00801, EC 3.2.1.20). Catalysed by alpha-glucosidase: ToN1_21870, ToN1_44080.
(S)-3-Methyl-2-oxopentanoic acid + Enzyme N6-(lipoyl)lysine <=> [Dihydrolipoyllysine-residue (2-methylpropanoyl)transferase] S-(2-methylbutanoyl)dihydrolipoyllysine + CO2 (R04225, EC 1.2.4.4). Catalysed by 2-oxoisovalerate dehydrogenase E1 component subunit alpha: pdhA2 (ToN1_46970); 2-oxoisovalerate dehydrogenase E1 component subunit beta: pdhB2 (ToN1_46960).
Prephytoene diphosphate <=> all-trans-Phytoene + Diphosphate (R07270, EC 2.5.1.32). Catalysed by 15-cis-phytoene synthase: hpnD.
Enzyme N6-(dihydrolipoyl)lysine + NAD+ <=> Enzyme N6-(lipoyl)lysine + NADH + H+ (R07618, EC 1.8.1.4). Catalysed by dihydrolipoyl dehydrogenase: lpd, ToN1_40200, lpdA.

[Other genes on the map]
plsX (ToN1_10050): Phosphate acyltransferase [K03621; EC 2.3.1.274]
ToN1_29560: Sterol-binding domain-containing protein [K24843]

[Modules complete in this genome]
Valine/isoleucine biosynthesis, pyruvate => valine / 2-oxobutanoate => isoleucine (M00019)
Cysteine biosynthesis, serine => cysteine (M00021)
Shikimate pathway, phosphoenolpyruvate + erythrose-4P => chorismate (M00022)
Tryptophan biosynthesis, chorismate => tryptophan (M00023)
Phenylalanine biosynthesis, chorismate => phenylpyruvate => phenylalanine (M00024)
Riboflavin biosynthesis, plants and bacteria, GTP => riboflavin/FMN/FAD (M00125)
Histidine biosynthesis, PRPP => histidine (M00026)
Glyoxylate cycle (M00012)
Ubiquinone biosynthesis, prokaryotes, chorismate (+ polyprenyl-PP) => ubiquinol (M00117)
Pantothenate biosynthesis, valine/L-aspartate => pantothenate (M00119)
Threonine biosynthesis, aspartate => homoserine => threonine (M00018)
Heme biosynthesis, plants and bacteria, glutamate => heme (M00121)
Leucine biosynthesis, 2-oxoisovalerate => 2-oxoisocaproate (M00432)
dTDP-L-Rha biosynthesis, Glc-1P => dTDP-L-Rha (M00793)
Ubiquinone biosynthesis, O2-independent, prokaryotes, chorismate (+ polyprenyl-PP) => ubiquinol (M00989)
